A KEGG organism pathway
Organism: Tardiphaga sp. vice154 (Prokaryotes > Bacteria > Alphaproteobacteria > Tardiphaga)
Derived from the reference map by orthology, which does not show that the pathway is active here.
Only part of this genome's gene assignments is listed here.

Reaction sequence 1 (genes listed for only part of it):
1) D-Fructose 6-phosphate => D-Glucosamine 6-phosphate. L-Glutamine + D-Fructose 6-phosphate <=> L-Glutamate + D-Glucosamine 6-phosphate (R00768, EC 2.6.1.16). Catalysed by glutamine---fructose-6-phosphate transaminase (isomerizing): glmS (FIU28_15070).
2) D-Glucosamine 6-phosphate => alpha-D-Glucosamine 1-phosphate. Reaction R02060.
3) alpha-D-Glucosamine 1-phosphate => N-Acetyl-alpha-D-glucosamine 1-phosphate. Acetyl-CoA + alpha-D-Glucosamine 1-phosphate <=> CoA + N-Acetyl-alpha-D-glucosamine 1-phosphate (R05332, EC 2.3.1.157). Catalysed by bifunctional UDP-N-acetylglucosamine pyrophosphorylase / glucosamine-1-phosphate N-acetyltransferase: glmU (FIU28_15080).
4) N-Acetyl-alpha-D-glucosamine 1-phosphate => UDP-N-acetyl-alpha-D-glucosamine. UTP + N-Acetyl-alpha-D-glucosamine 1-phosphate <=> Diphosphate + UDP-N-acetyl-alpha-D-glucosamine (R00416, EC 2.7.7.23). Catalysed by bifunctional UDP-N-acetylglucosamine pyrophosphorylase / glucosamine-1-phosphate N-acetyltransferase: glmU.
5) UDP-N-acetyl-alpha-D-glucosamine => UDP-N-acetyl-3-(1-carboxyvinyl)-D-glucosamine. Phosphoenolpyruvate + UDP-N-acetyl-alpha-D-glucosamine <=> UDP-N-acetyl-3-(1-carboxyvinyl)-D-glucosamine + Orthophosphate (R00660, EC 2.5.1.7). Catalysed by UDP-N-acetylglucosamine 1-carboxyvinyltransferase: murA (FIU28_02955).
6) UDP-N-acetyl-3-(1-carboxyvinyl)-D-glucosamine => UDP-N-acetylmuramate. UDP-N-acetylmuramate + NAD+ <=> UDP-N-acetyl-3-(1-carboxyvinyl)-D-glucosamine + NADH + H+ (R03191, EC 1.3.1.98). Catalysed by UDP-N-acetylmuramate dehydrogenase: murB (FIU28_09380). Alternatively: UDP-N-acetylmuramate + NADP+ <=> UDP-N-acetyl-3-(1-carboxyvinyl)-D-glucosamine + NADPH + H+ (R03192, EC 1.3.1.98). Catalysed by UDP-N-acetylmuramate dehydrogenase: murB.

Reaction sequence 2 (genes listed for only part of it):
1) D-Glucose 1-phosphate => dTDP-glucose. Reaction R02328.
2) dTDP-glucose => dTDP-4-oxo-6-deoxy-D-glucose. dTDP-glucose <=> dTDP-4-oxo-6-deoxy-D-glucose + H2O (R06513, EC 4.2.1.46). Catalysed by dTDP-glucose 4,6-dehydratase: rfbB (FIU28_16730), rfbB (FIU28_19055).
3) dTDP-4-oxo-6-deoxy-D-glucose => dTDP-4-dehydro-beta-L-rhamnose. Reaction R06514.
4) dTDP-4-dehydro-beta-L-rhamnose => dTDP-L-rhamnose. dTDP-L-rhamnose + NADP+ <=> dTDP-4-dehydro-beta-L-rhamnose + NADPH + H+ (R02777, EC 1.1.1.133). Catalysed by dTDP-4-dehydrorhamnose reductase: rfbD (FIU28_16740), rfbD (FIU28_19050).

Reaction sequence 3 (genes listed for only part of it):
1) D-Fructose 6-phosphate <=> D-Mannose 6-phosphate. D-Mannose 6-phosphate <=> D-Fructose 6-phosphate (R00772, EC 5.3.1.8). Catalysed by mannose-1-phosphate guanylyltransferase / mannose-6-phosphate isomerase: FIU28_18185.
2) D-Mannose 6-phosphate => D-Mannose 1-phosphate. Reaction R01818.
3) D-Mannose 1-phosphate => GDP-mannose. GTP + D-Mannose 1-phosphate <=> Diphosphate + GDP-mannose (R00885, EC 2.7.7.13). Catalysed by mannose-1-phosphate guanylyltransferase / mannose-6-phosphate isomerase: FIU28_18185.

Reaction sequence 4 (genes listed for only part of it):
1) Sedoheptulose 7-phosphate => D-glycero-beta-D-manno-Heptose 7-phosphate. Reaction R05645.
2) D-glycero-beta-D-manno-Heptose 7-phosphate => D-glycero-beta-D-manno-Heptose 1,7-bisphosphate. ATP + D-glycero-beta-D-manno-Heptose 7-phosphate <=> ADP + D-glycero-beta-D-manno-Heptose 1,7-bisphosphate (R05646, EC 2.7.1.167). Catalysed by D-beta-D-heptose 7-phosphate kinase / D-beta-D-heptose 1-phosphate adenosyltransferase: rfaE1 (FIU28_18205).
3) D-glycero-beta-D-manno-Heptose 1,7-bisphosphate => D-glycero-beta-D-manno-Heptose 1-phosphate. D-glycero-beta-D-manno-Heptose 1,7-bisphosphate + H2O <=> D-glycero-beta-D-manno-Heptose 1-phosphate + Orthophosphate (R05647, EC 3.1.3.82). Catalysed by D-glycero-D-manno-heptose 1,7-bisphosphate phosphatase: FIU28_18220.
4) D-glycero-beta-D-manno-Heptose 1-phosphate => ADP-D-glycero-beta-D-manno-heptose. ATP + D-glycero-beta-D-manno-Heptose 1-phosphate <=> Diphosphate + ADP-D-glycero-beta-D-manno-heptose (R05644, EC 2.7.7.70). Catalysed by D-beta-D-heptose 7-phosphate kinase / D-beta-D-heptose 1-phosphate adenosyltransferase: rfaE1.
5) ADP-D-glycero-beta-D-manno-heptose <=> ADP-L-glycero-beta-D-manno-heptose (R05176, EC 5.1.3.20). Catalysed by ADP-L-glycero-D-manno-heptose 6-epimerase: rfaD (FIU28_18210).

Reaction sequence 5 (genes listed for only part of it):
1) D-Glucose 1-phosphate => CDP-glucose. CTP + D-Glucose 1-phosphate <=> Diphosphate + CDP-glucose (R00956, EC 2.7.7.33). Catalysed by glucose-1-phosphate cytidylyltransferase: rfbF (FIU28_19160).
2) CDP-glucose => CDP-4-dehydro-6-deoxy-D-glucose. CDP-glucose <=> CDP-4-dehydro-6-deoxy-D-glucose + H2O (R02426, EC 4.2.1.45). Catalysed by CDP-glucose 4,6-dehydratase: rfbG (FIU28_19155).
3) CDP-4-dehydro-6-deoxy-D-glucose => CDP-4-dehydro-3,6-dideoxy-D-glucose. Reaction R03391 or R03392.
4) CDP-4-dehydro-3,6-dideoxy-D-glucose => CDP-abequose. Reaction R08711.

Further reactions:
GDP-mannose => GDP-4-dehydro-6-deoxy-D-mannose. GDP-mannose <=> GDP-4-dehydro-6-deoxy-D-mannose + H2O (R00888, EC 4.2.1.47). Catalysed by GDPmannose 4,6-dehydratase: gmd (FIU28_19035).
3-Deoxy-D-manno-octulosonate => CMP-3-deoxy-D-manno-octulosonate. CTP + 3-Deoxy-D-manno-octulosonate <=> Diphosphate + CMP-3-deoxy-D-manno-octulosonate (R03351, EC 2.7.7.38). Catalysed by 3-deoxy-manno-octulosonate cytidylyltransferase (CMP-KDO synthetase): FIU28_21950.
D-glycero-alpha-D-manno-Heptose 1,7-bisphosphate => D-glycero-alpha-D-manno-Heptose 1-phosphate. D-glycero-alpha-D-manno-Heptose 1,7-bisphosphate + H2O <=> D-glycero-alpha-D-manno-Heptose 1-phosphate + Orthophosphate (R09771, EC 3.1.3.83). Catalysed by D-glycero-D-manno-heptose 1,7-bisphosphate phosphatase: FIU28_18220.
N-Acetylmuramate => N-Acetylmuramic acid alpha-1-phosphate. N-Acetylmuramate + ATP <=> N-Acetylmuramic acid alpha-1-phosphate + ADP (R11024, EC 2.7.1.221). Catalysed by N-acetylmuramate 1-kinase: tsaE (FIU28_00780).
dTDP-4-oxo-6-deoxy-D-glucose => dTDP-4-amino-4,6-dideoxy-D-galactose. dTDP-4-amino-4,6-dideoxy-D-galactose + 2-Oxoglutarate <=> dTDP-4-oxo-6-deoxy-D-glucose + L-Glutamate (R04438, EC 2.6.1.59). Catalysed by dTDP-4-amino-4,6-dideoxygalactose transaminase: rffA (FIU28_18965).
alpha-D-Glucose => alpha-D-Glucose 6-phosphate. ATP + alpha-D-Glucose <=> ADP + alpha-D-Glucose 6-phosphate (R01786, EC 2.7.1.2). Catalysed by glucokinase: glk (FIU28_00505).
UDP-glucuronate <=> UDP-D-galacturonate (R01385, EC 5.1.3.6). Catalysed by UDP-glucuronate 4-epimerase: FIU28_18190.
N-Acetyl-D-glucosamine => N-Acetyl-alpha-D-glucosamine 1-phosphate. N-Acetyl-D-glucosamine + ATP <=> N-Acetyl-alpha-D-glucosamine 1-phosphate + ADP (R08968, EC 2.7.1.162, 2.7.1.-). Catalysed by N-acetylmuramate 1-kinase: tsaE.

Name of this pathway: Biosynthesis of nucleotide sugars - Tardiphaga sp. vice154
KEGG pathway tarv01250
Class: Pathway map

Modules complete in this genome:
UDP-Glc biosynthesis, Glc => UDP-Glc (M00549)
dTDP-L-Rha biosynthesis, Glc-1P => dTDP-L-Rha (M00793)
UDP-GlcNAc biosynthesis, prokaryotes, Fru-6P => UDP-GlcNAc (M00909)
UDP-MurNAc biosynthesis, Fru-6P => UDP-MurNAc (M00995)
UDP-GlcA/GalA biosynthesis, UDP-Glc => UDP-GlcA => UDP-GalA (M00999)
GDP-Man biosynthesis, Fru-6P => GDP-Man (M01000)
GDP-D-Rha biosynthesis, GDP-Man => GDP-D-Rha (M01018)
